One subsystem of Rhizobium_leguminosarum_2A1_SEED_model (elenagasl/regolith-fertilization-models), a genome-scale metabolic model of Rhizobium leguminosarum: 9 reactions and 11 genes.
The model file names no subsystems; reactions are grouped by the subsystem or pathway that their identifiers have in BiGG, VMH, KEGG or MetaCyc, so a group may be only a fragment of its pathway.

1. (S)-2-Methyl-3-oxopropanoyl-CoA:pyruvate carboxyltransferase, EC 2.1.3.1
   Pyruvate + D-methylmalonyl-CoA <-> Oxaloacetate + Propionyl-CoA  (cytosol_0)
   Genes: fig|384.1066.peg.3368

2. Malonyl CoA pyruvate carboxytransferase, EC 2.1.3.1
   Pyruvate + Malonyl-CoA <-> Acetyl-CoA + Oxaloacetate  (cytosol_0)
   Genes: fig|384.1066.peg.3368

3. propanoyl CoA oxaloacetate C propanoyltransferase thioester hydrolysing 1 carboxyethyl forming, EC 2.3.3.5, 4.1.3.31
   H2O + Oxaloacetate + Propionyl-CoA -> CoA + H+ + 2-Methylcitrate  (cytosol_0)
   Genes: fig|384.1066.peg.4098

4. 2-Hydroxybutane-1,2,3-tricarboxylate hydro-lyase, EC 4.2.1.79
   2-Methylcitrate <-> H2O + cis-2-Methylaconitate  (cytosol_0)
   Genes: fig|384.1066.peg.5672

5. 3 oxopropanoate NADP plus oxidoreductase CoA malonylating, EC 1.2.1.-, 1.2.1.18, 1.2.1.75
   NADP + CoA + 3-Oxopropanoate <-> NADPH + H+ + Malonyl-CoA  (cytosol_0)
   Genes: fig|384.1066.peg.6700 or fig|384.1066.peg.1280

6. glycerone phosphate phosphate lyase methylglyoxal forming, EC 4.2.3.3
   Glycerone-phosphate -> Phosphate + 2-Oxopropanal  (cytosol_0)
   Genes: fig|384.1066.peg.1511

7. ATP propanoate phosphotransferase, EC 2.7.2.1, 2.7.2.15
   ATP + Propionate <-> ADP + Propionyl phosphate  (cytosol_0)
   Genes: fig|384.1066.peg.5800

8. (S)-Methylmalonyl-CoA hydrolase, EC 3.1.2.17
   H2O + D-methylmalonyl-CoA <-> CoA + H+ + Methylmalonate  (cytosol_0)
   Genes: fig|384.1066.peg.4572

9. 2-Hydroxybutyrate:NAD+ oxidoreductase, EC 1.1.1.27
   NAD + 2-Hydroxybutyrate <-> NADH + H+ + 2-Oxobutyrate  (cytosol_0)
   Genes: fig|384.1066.peg.5346 or fig|384.1066.peg.3652 or fig|384.1066.peg.1835

Subsystem: Propanoate metabolism